Phenylalanine metabolism - Bifidobacterium animalis subsp. lactis BLC1
KEGG pathway bbc00360
Organism: Bifidobacterium animalis subsp. lactis BLC1 (Prokaryotes > Bacteria > Actinomycetota > Bifidobacterium)
The steps and any description are KEGG's general ones. This genome's genes are matched to them by orthology.
Class: Metabolism > Amino acid metabolism

[Reactions]
Phenylpyruvate <=> L-Phenylalanine. L-Phenylalanine + 2-Oxoglutarate <=> Phenylpyruvate + L-Glutamate (R00694, EC 2.6.1.1, 2.6.1.9). Catalysed by aspartate aminotransferase: BLC1_0294; histidinol-phosphate aminotransferase: BLC1_1186; aspartate aminotransferase: BLC1_0246.
